Lactobacillus plantarum WCFS1 (zimmmermann-kogadeeva-group/GEMsembler): Vitamin B6 metabolism
Organism: Lactiplantibacillus plantarum WCFS1
8 reactions and 4 genes.

1. 4-hydroxythreonine-4-phosphate dehydrogenase (AMOPBHL), EC 1.1.1.262
   2-Amino-3-oxo-4-phosphonooxybutyrate + H+ -> 3-Amino-2-oxopropyl phosphate + CO2  (cytoplasm)

2. Erythrose 4-phosphate dehydrogenase (E4PD), EC 1.2.1.72
   D-Erythrose 4-phosphate + H2O + NAD+ <-> 4-Phospho-D-erythronate + 2 H+ + NADH  (cytoplasm)
   Genes: 220668.9.peg.666

3. O-Phospho-4-hydroxy-L-threonine:2-oxoglutarate aminotransferase (OHPBAT), EC 2.6.1.52
   L-glutamate(1-) + 2-Oxo-3-hydroxy-4-phosphobutanoate <-> 2-Oxoglutarate + O-Phospho-4-hydroxy-L-threonine  (cytoplasm)
   Genes: 220668.9.peg.168

4. 4-Hydroxy-L-threonine synthase (4HTHRS), EC 4.2.3.1
   H2O + O-Phospho-4-hydroxy-L-threonine -> 4-Hydroxy-L-threonine + phosphate  (cytoplasm)
   Genes: 220668.9.peg.2308

5. Pyridoxamine Kinase (PYDAMK), EC 2.7.1.35
   ATP + Pyridoxamine -> ADP + H+ + Pyridoxamine 5-phosphate  (cytoplasm)
   Genes: 220668.9.peg.733

6. Pyridoxamine 5-Phosphate Oxidase (PYAM5POr), EC 1.4.3.5
   H2O + O2 + Pyridoxamine 5-phosphate -> Hydrogen peroxide + Ammonium + Pyridoxal 5-phosphate  (cytoplasm)

7. Pyridoxal Kinase (PYDXK), EC 2.7.1.35
   ATP + Pyridoxal -> ADP + H+ + Pyridoxal 5-phosphate  (cytoplasm)
   Genes: 220668.9.peg.733

8. Pyridoxine Kinase (PYDXNK), EC 2.7.1.35
   ATP + Pyridoxine -> ADP + H+ + Pyridoxine 5-phosphate  (cytoplasm)
   Genes: 220668.9.peg.733

Genes: 220668.9.peg.2308, 220668.9.peg.666, 220668.9.peg.168, 220668.9.peg.733